One subsystem of Path2Models BMID000000141023, a genome-scale metabolic model of Vibrio vulnificus (strain MO6-24/O): 20 reactions and 46 genes.
The model assigns no subsystems; reactions are grouped by the KEGG pathway of their KEGG reaction, so a group may be only a fragment of its pathway. Arrows are two-way because the pipeline did not curate directions.

1. D-fructose-1,6-bisphosphate D-glyceraldehyde-3-phosphate-lyase (glycerone-phosphate-forming), EC 4.1.2.13
   D-fructofuranose 1,6-bisphosphate(4-) <=> D-glyceraldehyde 3-phosphate + glycerone phosphate  (intracellular)
   Genes: VVMO6_00449 or MetaCyc_GJJH_511_MONOMER
   KEGG R01068, R01070

2. D-glyceraldehyde-3-phosphate:NAD+ oxidoreductase (phosphorylating), EC 1.2.1.12, 1.2.1.13, 1.2.1.59
   H(+) + NADH(2-) + 3-phosphonato-D-glyceroyl phosphate(4-) <=> D-glyceraldehyde 3-phosphate + NAD(+) + phosphate  (intracellular)
   Genes: VVMO6_00116 or VVMO6_02081 or VVMO6_04135 or MetaCyc_GJJH_127_MONOMER or MetaCyc_GJJH_2163_MONOMER
   KEGG R01061

3. D-glyceraldehyde-3-phosphate aldose-ketose-isomerase, EC 5.3.1.1
   glycerone phosphate <=> D-glyceraldehyde 3-phosphate  (intracellular)
   Genes: VVMO6_00288 or MetaCyc_GJJH_320_MONOMER
   KEGG R01015

4. Sedoheptulose-7-phosphate:D-glyceraldehyde-3-phosphate glycolaldehyde transferase, EC 2.2.1.1
   sedoheptulose 7-phosphate(2-) + D-glyceraldehyde 3-phosphate <=> D-xylulose 5-phosphate(2-) + D-ribose 5-phosphate  (intracellular)
   Genes: VVMO6_00445 or VVMO6_04014 or MetaCyc_GJJH_4150_MONOMER or MetaCyc_GJJH_507_MONOMER
   KEGG R01641

5. D-ribose-5-phosphate aldose-ketose-isomerase, EC 5.3.1.20, 5.3.1.6
   D-ribulose 5-phosphate(2-) <=> D-ribose 5-phosphate  (intracellular)
   Genes: VVMO6_00456 or MetaCyc_GJJH_518_MONOMER
   KEGG R01056

6. D-Ribulose-5-phosphate 3-epimerase, EC 5.1.3.1
   D-xylulose 5-phosphate(2-) <=> D-ribulose 5-phosphate(2-)  (intracellular)
   Genes: VVMO6_00328 or MetaCyc_GJJH_360_MONOMER
   KEGG R01529

7. ATP:D-ribulose-5-phosphate 1-phosphotransferase, EC 2.7.1.19
   H(+) + D-ribulose 1,5-bisphosphate(4-) + ADP <=> D-ribulose 5-phosphate(2-) + ATP  (intracellular)
   Genes: VVMO6_00263 or MetaCyc_GJJH_295_MONOMER
   KEGG R01523

8. D-Fructose 6-phosphate:D-glyceraldehyde-3-phosphate glycolaldehyde transferase, EC 2.2.1.1
   D-xylulose 5-phosphate(2-) + D-erythrose 4-phosphate(2-) <=> D-glyceraldehyde 3-phosphate + beta-D-fructofuranose 6-phosphate(2-)  (intracellular)
   Genes: VVMO6_00445 or VVMO6_04014 or MetaCyc_GJJH_4150_MONOMER or MetaCyc_GJJH_507_MONOMER
   KEGG R01067, R01830

9. D-glyceraldehyde-3-phosphate:NADP+ oxidoreductase (phosphorylating), EC 1.2.1.13, 1.2.1.59
   H(+) + 3-phosphonato-D-glyceroyl phosphate(4-) + NADPH <=> NADP(+) + D-glyceraldehyde 3-phosphate + phosphate  (intracellular)
   Genes: VVMO6_00116 or VVMO6_02081 or VVMO6_04135 or MetaCyc_GJJH_4271_MONOMER
   KEGG R01063

10. (S)-Malate:NADP+ oxidoreductase(oxaloacetate-decarboxylating), EC 1.1.1.38, 1.1.1.39, 1.1.1.40, 4.1.1.3
   CO(2) + pyruvate + NADPH <=> NADP(+) + (S)-malate  (intracellular)
   Genes: VVMO6_00303 or MetaCyc_GJJH_335_MONOMER
   KEGG R00216

11. (S)-malate:NAD+ oxidoreductase, EC 1.1.1.299, 1.1.1.37, 1.1.1.38
   H(+) + NADH(2-) + oxaloacetate <=> NAD(+) + (S)-malate  (intracellular)
   Genes: VVMO6_02669 or MetaCyc_GJJH_2782_MONOMER
   KEGG R00342

12. (S)-malate:NAD+ oxidoreductase (decarboxylating), EC 1.1.1.38, 1.1.1.39, 1.1.1.40, 4.1.1.3
   NAD(+) + (S)-malate <=> NADH(2-) + CO(2) + pyruvate  (intracellular)
   Genes: VVMO6_01754 or VVMO6_00303 or MetaCyc_GJJH_1830_MONOMER
   KEGG R00214

13. ATP:oxaloacetate carboxy-lyase (transphosphorylating;phosphoenolpyruvate-forming), EC 4.1.1.49
   CO(2) + ADP + phosphoenolpyruvate <=> ATP + oxaloacetate  (intracellular)
   Genes: VVMO6_02875 or VVMO6_00310 or MetaCyc_GJJH_2988_MONOMER
   KEGG R00341

14. L-Aspartate:2-oxoglutarate aminotransferase, EC 2.6.1.1
   oxaloacetate + L-glutamate <=> 2-oxoglutarate + L-aspartate(1-)  (intracellular)
   Genes: VVMO6_03813 or VVMO6_02113 or MetaCyc_GJJH_2198_MONOMER or MetaCyc_GJJH_3559_MONOMER or MetaCyc_GJJH_3947_MONOMER or MetaCyc_GJJH_4593_MONOMER or MetaCyc_GJJH_1196_MONOMER or MetaCyc_GJJH_1200_MONOMER
   KEGG R00355

15. L-Alanine:2-oxoglutarate aminotransferase, EC 2.6.1.2
   pyruvate + L-glutamate <=> 2-oxoglutarate + L-alanine zwitterion  (intracellular)
   Genes: VVMO6_02113 or VVMO6_00355 or VVMO6_01893 or VVMO6_03813
   KEGG R00258

16. phosphate:oxaloacetate carboxy-lyase (adding phosphate;phosphoenolpyruvate-forming), EC 4.1.1.31
   H(+) + oxaloacetate + phosphate <=> CO(2) + H2O + phosphoenolpyruvate  (intracellular)
   Genes: VVMO6_00310 or VVMO6_02875
   KEGG R00345

17. (S)-malate:NADP+ oxidoreductase, EC 1.1.1.299, 1.1.1.82
   H(+) + oxaloacetate + NADPH <=> NADP(+) + (S)-malate  (intracellular)
   Genes: VVMO6_02669
   KEGG R00343

18. D-Fructose-1,6-bisphosphate 1-phosphohydrolase, EC 3.1.3.11
   H2O + D-fructofuranose 1,6-bisphosphate(4-) <=> beta-D-fructofuranose 6-phosphate(2-) + phosphate  (intracellular)
   Genes: VVMO6_00293 or VVMO6_02702 or VVMO6_00207 or MetaCyc_GJJH_325_MONOMER or MetaCyc_GJJH_2815_MONOMER
   KEGG R00762, R04780

19. Sedoheptulose 1,7-bisphosphate D-glyceraldehyde-3-phosphate-lyase, EC 4.1.2.-, 4.1.2.13
   D-erythrose 4-phosphate(2-) + glycerone phosphate <=> sedoheptulose 1,7-bisphosphate(4-)  (intracellular)
   Genes: VVMO6_00449
   KEGG R01829

20. ATP:3-phospho-D-glycerate 1-phosphotransferase, EC 2.7.2.3
   3-phosphonato-D-glyceroyl phosphate(4-) + ADP <=> 3-phospho-D-glycerate + ATP  (intracellular)
   Genes: VVMO6_00448 or MetaCyc_GJJH_510_MONOMER
   KEGG R01512

Genes: VVMO6_00449, MetaCyc_GJJH_511_MONOMER, VVMO6_00116, VVMO6_02081, VVMO6_04135, MetaCyc_GJJH_127_MONOMER, MetaCyc_GJJH_2163_MONOMER, VVMO6_00288, MetaCyc_GJJH_320_MONOMER, VVMO6_00293, VVMO6_02702, VVMO6_00207, MetaCyc_GJJH_325_MONOMER, MetaCyc_GJJH_2815_MONOMER, VVMO6_00448, MetaCyc_GJJH_510_MONOMER, VVMO6_02875, VVMO6_00310, MetaCyc_GJJH_2988_MONOMER, VVMO6_02669, MetaCyc_GJJH_2782_MONOMER, VVMO6_00445, VVMO6_04014, MetaCyc_GJJH_4150_MONOMER, MetaCyc_GJJH_507_MONOMER, VVMO6_00456, MetaCyc_GJJH_518_MONOMER, VVMO6_00328, MetaCyc_GJJH_360_MONOMER, VVMO6_03813, VVMO6_02113, MetaCyc_GJJH_2198_MONOMER, MetaCyc_GJJH_3559_MONOMER, MetaCyc_GJJH_3947_MONOMER, MetaCyc_GJJH_4593_MONOMER, MetaCyc_GJJH_1196_MONOMER, MetaCyc_GJJH_1200_MONOMER, VVMO6_00355, VVMO6_01893, VVMO6_01754, VVMO6_00303, MetaCyc_GJJH_1830_MONOMER, MetaCyc_GJJH_335_MONOMER, MetaCyc_GJJH_4271_MONOMER, VVMO6_00263, MetaCyc_GJJH_295_MONOMER

Subsystem: Carbon fixation in photosynthetic organisms